A KEGG organism pathway
Organism: Campylobacter curvus (Prokaryotes > Bacteria > Campylobacterota > Campylobacter)
Genes are placed on KEGG's reference pathway by orthology. The organism may not use every step.

[Reaction sequence 1]
1) L-Glutamate => L-Glutamyl-tRNA(Glu). tRNA(Glu) + L-Glutamate + ATP <=> L-Glutamyl-tRNA(Glu) + Diphosphate + AMP (R05578, EC 6.1.1.17, 6.1.1.24). Catalysed by glutamyl-tRNA synthetase: gltX2 (CCV52592_0548); nondiscriminating glutamyl-tRNA synthetase: gltX1 (CCV52592_0438).
2) L-Glutamyl-tRNA(Glu) => (S)-4-Amino-5-oxopentanoate. L-Glutamyl-tRNA(Glu) + NADPH + H+ <=> (S)-4-Amino-5-oxopentanoate + tRNA(Glu) + NADP+ (R04109, EC 1.2.1.70). Catalysed by glutamyl-tRNA reductase: hemA (CCV52592_0764).
3) (S)-4-Amino-5-oxopentanoate => 5-Aminolevulinate. 5-Aminolevulinate <=> (S)-4-Amino-5-oxopentanoate (R02272, EC 5.4.3.8). Catalysed by glutamate-1-semialdehyde 2,1-aminomutase: hemL (CCV52592_0797).
4) 5-Aminolevulinate => Porphobilinogen. 2 5-Aminolevulinate <=> Porphobilinogen + 2 H2O (R00036, EC 4.2.1.24). Catalysed by porphobilinogen synthase: hemB (CCV52592_1348).
5) Porphobilinogen => Hydroxymethylbilane. 4 Porphobilinogen + H2O <=> Hydroxymethylbilane + 4 Ammonia (R00084, EC 2.5.1.61). Catalysed by hydroxymethylbilane synthase: hemC (CCV52592_0767).
6) Hydroxymethylbilane => Uroporphyrinogen III. Hydroxymethylbilane <=> Uroporphyrinogen III + H2O (R03165, EC 4.2.1.75). Catalysed by uroporphyrinogen-III synthase: hemD (CCV52592_0948).
7) Uroporphyrinogen III => Coproporphyrinogen III. Uroporphyrinogen III <=> Coproporphyrinogen III + 4 CO2 (R03197, EC 4.1.1.37). Catalysed by uroporphyrinogen decarboxylase: hemE (CCV52592_1470).
8) Coproporphyrinogen III => Protoporphyrinogen IX. Coproporphyrinogen III + 2 S-Adenosyl-L-methionine <=> Protoporphyrinogen IX + 2 CO2 + 2 L-Methionine + 2 5'-Deoxyadenosine (R06895, EC 1.3.98.3). Catalysed by oxygen-independent coproporphyrinogen III oxidase: hemN3 (CCV52592_0159).
9) Protoporphyrinogen IX => Protoporphyrin. Protoporphyrinogen IX + 3 Acceptor <=> Protoporphyrin + 3 Reduced acceptor (R12605, EC 1.3.99.-). Catalysed by protoporphyrinogen IX oxidase: CCV52592_0745.
10) Protoporphyrin => Heme. Protoporphyrin + Fe2+ <=> Heme + 2 H+ (R00310, EC 4.98.1.1). Catalysed by protoporphyrin/coproporphyrin ferrochelatase: hemH (CCV52592_0688).

[Reaction sequence 2]
1) UMP <=> UDP. ATP + UMP <=> ADP + UDP (R00158, EC 2.7.4.22). Catalysed by uridylate kinase: pyrH (CCV52592_0481).
2) UDP <=> UTP. ATP + UDP <=> ADP + UTP (R00156, EC 2.7.4.6). Catalysed by nucleoside-diphosphate kinase: ndk (CCV52592_1702).
3) UTP => CTP. ATP + UTP + Ammonia <=> ADP + Orthophosphate + CTP (R00571, EC 6.3.4.2). Catalysed by CTP synthase: pyrG (CCV52592_2084). Alternatively: ATP + UTP + L-Glutamine + H2O <=> ADP + Orthophosphate + CTP + L-Glutamate (R00573, EC 6.3.4.2). Catalysed by CTP synthase: pyrG.
4) CTP <=> CDP. ATP + CDP <=> ADP + CTP (R00570, EC 2.7.4.6). Catalysed by nucleoside-diphosphate kinase: ndk.

[Reaction sequence 3]
1) Pantothenate => D-4'-Phosphopantothenate. ATP + Pantothenate <=> ADP + D-4'-Phosphopantothenate (R03018, EC 2.7.1.33). Catalysed by type III pantothenate kinase: coaX (CCV52592_0993).
2) D-4'-Phosphopantothenate => (R)-4'-Phosphopantothenoyl-L-cysteine. CTP + D-4'-Phosphopantothenate + L-Cysteine <=> CMP + Diphosphate + (R)-4'-Phosphopantothenoyl-L-cysteine (R04231, EC 6.3.2.5). Catalysed by phosphopantothenoylcysteine decarboxylase / phosphopantothenate---cysteine ligase: dfp (CCV52592_1267).
3) (R)-4'-Phosphopantothenoyl-L-cysteine => Pantetheine 4'-phosphate. (R)-4'-Phosphopantothenoyl-L-cysteine <=> Pantetheine 4'-phosphate + CO2 (R03269, EC 4.1.1.36). Catalysed by phosphopantothenoylcysteine decarboxylase / phosphopantothenate---cysteine ligase: dfp.
4) Pantetheine 4'-phosphate => Dephospho-CoA. ATP + Pantetheine 4'-phosphate <=> Diphosphate + Dephospho-CoA (R03035, EC 2.7.7.3). Catalysed by pantetheine-phosphate adenylyltransferase: coaD (CCV52592_1097).
5) Dephospho-CoA => CoA. ATP + Dephospho-CoA <=> ADP + CoA (R00130, EC 2.7.1.24). Catalysed by dephospho-CoA kinase: coaE (CCV52592_0349).

[Reaction sequence 4]
1) GTP => (8S)-3',8-Cyclo-7,8-dihydroguanosine 5'-triphosphate. GTP + S-Adenosyl-L-methionine + Reduced acceptor <=> (8S)-3',8-Cyclo-7,8-dihydroguanosine 5'-triphosphate + 5'-Deoxyadenosine + L-Methionine + Acceptor (R09394, EC 4.1.99.22). Catalysed by GTP 3',8-cyclase: moaA (CCV52592_0822).
2) (8S)-3',8-Cyclo-7,8-dihydroguanosine 5'-triphosphate => Precursor Z. (8S)-3',8-Cyclo-7,8-dihydroguanosine 5'-triphosphate + H2O <=> Precursor Z + Diphosphate (R11372, EC 4.6.1.17). Catalysed by cyclic pyranopterin monophosphate synthase: moaC (CCV52592_0664).
3) Precursor Z => Molybdopterin. Precursor Z + 2 Thiocarboxy-[sulfur-carrier protein] <=> Molybdopterin + 2 Sulfur-carrier protein (R09395, EC 2.8.1.12). Catalysed by molybdopterin synthase catalytic subunit: moaE (CCV52592_0399).
4) Molybdopterin => Adenylated molybdopterin. ATP + Molybdopterin <=> Diphosphate + Adenylated molybdopterin (R09726, EC 2.7.7.75). Catalysed by molybdopterin adenylyltransferase: mogA (CCV52592_1069).
5) Adenylated molybdopterin => Molybdoenzyme molybdenum cofactor. Adenylated molybdopterin + Molybdate <=> Molybdoenzyme molybdenum cofactor + AMP + H2O (R09735, EC 2.10.1.1). Catalysed by molybdopterin molybdotransferase: moeA2 (CCV52592_0404), moeA1 (CCV52592_1093).

[Reaction sequence 5]
1) Chorismate => 3-[(1-Carboxyvinyl)oxy]benzoate. Chorismate <=> 3-[(1-Carboxyvinyl)oxy]benzoate + H2O (R10666, EC 4.2.1.151). Catalysed by chorismate dehydratase: mqnA2 (CCV52592_0543).
2) 3-[(1-Carboxyvinyl)oxy]benzoate => 6-Amino-6-deoxyfutalosine. S-Adenosyl-L-methionine + 3-[(1-Carboxyvinyl)oxy]benzoate + H2O <=> 6-Amino-6-deoxyfutalosine + L-Methionine + HCO3- (R10667, EC 2.5.1.120). Catalysed by aminodeoxyfutalosine synthase: CCV52592_0220.
3) 6-Amino-6-deoxyfutalosine => Dehypoxanthine futalosine. 6-Amino-6-deoxyfutalosine + H2O <=> Dehypoxanthine futalosine + Adenine (R10668, EC 3.2.2.30). Catalysed by adenosylhomocysteine/aminodeoxyfutalosine nucleosidase: pfs (CCV52592_1748).
4) Dehypoxanthine futalosine => Cyclic dehypoxanthine futalosine. Dehypoxanthine futalosine + S-Adenosyl-L-methionine <=> Cyclic dehypoxanthine futalosine + 5'-Deoxyadenosine + L-Methionine (R08588, EC 1.21.98.1). Catalysed by cyclic dehypoxanthinyl futalosine synthase: mqnC (CCV52592_1619).
5) Cyclic dehypoxanthine futalosine => 1,4-Dihydroxy-6-naphthoate. Cyclic dehypoxanthine futalosine <=> 1,4-Dihydroxy-6-naphthoate + Glycerone (R08589, EC 4.1.99.29). Catalysed by 5,8-dihydroxy-2-naphthoate synthase: mqnD (CCV52592_0620).

[Reaction sequence 6]
1) IMP => N6-(1,2-Dicarboxyethyl)-AMP. GTP + IMP + L-Aspartate <=> GDP + Orthophosphate + N6-(1,2-Dicarboxyethyl)-AMP (R01135, EC 6.3.4.4). Catalysed by adenylosuccinate synthase: purA (CCV52592_1784).
2) N6-(1,2-Dicarboxyethyl)-AMP => AMP. N6-(1,2-Dicarboxyethyl)-AMP <=> Fumarate + AMP (R01083, EC 4.3.2.2). Catalysed by adenylosuccinate lyase: purB (CCV52592_1121).
3) AMP => ADP. ATP + AMP <=> 2 ADP (R00127, EC 2.7.4.3). Catalysed by adenylate kinase: adk (CCV52592_0466).
4) ADP => ATP. ATP + NDP <=> ADP + Nucleoside triphosphate (R00331, EC 2.7.4.6). Catalysed by nucleoside-diphosphate kinase: ndk.

[Reaction sequence 7]
1) Tetrahydrofolate => 5,10-Methylenetetrahydrofolate. 5,10-Methylenetetrahydrofolate + Glycine + H2O <=> Tetrahydrofolate + L-Serine (R00945, EC 2.1.2.1). Catalysed by glycine hydroxymethyltransferase: glyA (CCV52592_1350).
2) 5,10-Methylenetetrahydrofolate <=> 5,10-Methenyltetrahydrofolate. 5,10-Methylenetetrahydrofolate + NADP+ <=> 5,10-Methenyltetrahydrofolate + NADPH (R01220, EC 1.5.1.5). Catalysed by methylenetetrahydrofolate dehydrogenase (NADP+) / methenyltetrahydrofolate cyclohydrolase: folD (CCV52592_0799).
3) 5,10-Methenyltetrahydrofolate <=> 10-Formyltetrahydrofolate. 5,10-Methenyltetrahydrofolate + H2O <=> 10-Formyltetrahydrofolate + H+ (R01655, EC 3.5.4.9). Catalysed by methylenetetrahydrofolate dehydrogenase (NADP+) / methenyltetrahydrofolate cyclohydrolase: folD.
4) 10-Formyltetrahydrofolate => Tetrahydrofolate. Tetrahydrofolate + Formate + ATP <=> ADP + Orthophosphate + 10-Formyltetrahydrofolate (R00943, EC 6.3.4.3). Catalysed by formate--tetrahydrofolate ligase: fhs (CCV52592_0358).

[Reaction sequence 8 (genes listed for only part of it)]
1) GTP => 2,5-Diamino-6-(5-phospho-D-ribosylamino)pyrimidin-4(3H)-one. GTP + 4 H2O <=> Formate + 2,5-Diamino-6-(5-phospho-D-ribosylamino)pyrimidin-4(3H)-one + 2 Orthophosphate (R00425, EC 3.5.4.25). Catalysed by GTP cyclohydrolase II: ribA (CCV52592_1346); 3,4-dihydroxy 2-butanone 4-phosphate synthase / GTP cyclohydrolase II: ribAB (CCV52592_1408).
2) 2,5-Diamino-6-(5-phospho-D-ribosylamino)pyrimidin-4(3H)-one => 5-Amino-6-(5'-phosphoribosylamino)uracil. 2,5-Diamino-6-(5-phospho-D-ribosylamino)pyrimidin-4(3H)-one + H2O <=> 5-Amino-6-(5'-phosphoribosylamino)uracil + Ammonia (R03459, EC 3.5.4.26). Catalysed by diaminohydroxyphosphoribosylaminopyrimidine deaminase / 5-amino-6-(5-phosphoribosylamino)uracil reductase: ribD (CCV52592_0359).
3) 5-Amino-6-(5'-phosphoribosylamino)uracil => 5-Amino-6-(5'-phospho-D-ribitylamino)uracil. 5-Amino-6-(5'-phospho-D-ribitylamino)uracil + NADP+ <=> 5-Amino-6-(5'-phosphoribosylamino)uracil + NADPH + H+ (R03458, EC 1.1.1.193). Catalysed by diaminohydroxyphosphoribosylaminopyrimidine deaminase / 5-amino-6-(5-phosphoribosylamino)uracil reductase: ribD.
4) 5-Amino-6-(5'-phospho-D-ribitylamino)uracil => 5-Amino-6-(1-D-ribitylamino)uracil. Reaction R07280. No gene is listed for this step.
5) New starting compound: D-Ribulose 5-phosphate => L-3,4-Dihydroxybutan-2-one 4-phosphate. D-Ribulose 5-phosphate <=> L-3,4-Dihydroxybutan-2-one 4-phosphate + Formate (R07281, EC 4.1.99.12). Catalysed by 3,4-dihydroxy 2-butanone 4-phosphate synthase / GTP cyclohydrolase II: ribAB.
6) 5-Amino-6-(1-D-ribitylamino)uracil + L-3,4-Dihydroxybutan-2-one 4-phosphate => 6,7-Dimethyl-8-(D-ribityl)lumazine. 5-Amino-6-(1-D-ribitylamino)uracil + L-3,4-Dihydroxybutan-2-one 4-phosphate <=> 6,7-Dimethyl-8-(D-ribityl)lumazine + 2 H2O + Orthophosphate (R04457, EC 2.5.1.78). Catalysed by 6,7-dimethyl-8-ribityllumazine synthase: ribH (CCV52592_1181).
7) 6,7-Dimethyl-8-(D-ribityl)lumazine => Riboflavin. 2 6,7-Dimethyl-8-(D-ribityl)lumazine <=> Riboflavin + 5-Amino-6-(1-D-ribitylamino)uracil (R00066, EC 2.5.1.9). Catalysed by riboflavin synthase: ribE (CCV52592_1908).
8) Riboflavin => FMN. ATP + Riboflavin <=> ADP + FMN (R00549, EC 2.7.1.26). Catalysed by riboflavin kinase / FMN adenylyltransferase: ribF (CCV52592_1563).
9) FMN => FAD. ATP + FMN <=> Diphosphate + FAD (R00161, EC 2.7.7.2). Catalysed by riboflavin kinase / FMN adenylyltransferase: ribF.

[Reaction sequence 9 (genes listed for only part of it)]
1) Malonyl-[acyl-carrier protein] => Malonyl-[acp] methyl ester. Reaction R09543. No gene is listed for this step.
2) Malonyl-[acp] methyl ester => 3-Ketoglutaryl-[acp] methyl ester. Malonyl-[acp] methyl ester + Malonyl-[acyl-carrier protein] <=> 3-Ketoglutaryl-[acp] methyl ester + CO2 + Acyl-carrier protein (R10115, EC 2.3.1.179, 2.3.1.41). Catalysed by 3-oxoacyl-[acyl-carrier-protein] synthase I: CCV52592_1166; 3-oxoacyl-[acyl-carrier-protein] synthase II: CCV52592_1163, fabF (CCV52592_1911).
3) 3-Ketoglutaryl-[acp] methyl ester => 3-Hydroxyglutaryl-[acp] methyl ester. 3-Ketoglutaryl-[acp] methyl ester + NADPH + H+ <=> 3-Hydroxyglutaryl-[acp] methyl ester + NADP+ (R10116, EC 1.1.1.100). Catalysed by 3-oxoacyl-[acyl-carrier protein] reductase: fabG (CCV52592_1043), CCV52592_1164.
4) 3-Hydroxyglutaryl-[acp] methyl ester => Enoylglutaryl-[acp] methyl ester. 3-Hydroxyglutaryl-[acp] methyl ester <=> Enoylglutaryl-[acp] methyl ester + H2O (R10117, EC 4.2.1.59). Catalysed by 3-hydroxyacyl-[acyl-carrier-protein] dehydratase: fabZ (CCV52592_0865).
5) Enoylglutaryl-[acp] methyl ester => Glutaryl-[acp] methyl ester. Enoylglutaryl-[acp] methyl ester + NADPH + H+ <=> Glutaryl-[acp] methyl ester + NADP+ (R10118, EC 1.3.1.10). Catalysed by enoyl-[acyl-carrier protein] reductase I: fabI (CCV52592_1245).
6) Glutaryl-[acp] methyl ester => 3-Ketopimeloyl-[acp] methyl ester. Glutaryl-[acp] methyl ester + Malonyl-[acyl-carrier protein] <=> 3-Ketopimeloyl-[acp] methyl ester + CO2 + Acyl-carrier protein (R10119, EC 2.3.1.179, 2.3.1.41). Catalysed by 3-oxoacyl-[acyl-carrier-protein] synthase I: CCV52592_1166; 3-oxoacyl-[acyl-carrier-protein] synthase II: CCV52592_1163, fabF.
7) 3-Ketopimeloyl-[acp] methyl ester => 3-Hydroxypimeloyl-[acp] methyl ester. 3-Ketopimeloyl-[acp] methyl ester + NADPH + H+ <=> 3-Hydroxypimeloyl-[acp] methyl ester + NADP+ (R10120, EC 1.1.1.100). Catalysed by 3-oxoacyl-[acyl-carrier protein] reductase: fabG, CCV52592_1164.
8) 3-Hydroxypimeloyl-[acp] methyl ester => Enoylpimeloyl-[acp] methyl ester. 3-Hydroxypimeloyl-[acp] methyl ester <=> Enoylpimeloyl-[acp] methyl ester + H2O (R10121, EC 4.2.1.59). Catalysed by 3-hydroxyacyl-[acyl-carrier-protein] dehydratase: fabZ.
9) Enoylpimeloyl-[acp] methyl ester => Pimeloyl-[acyl-carrier protein] methyl ester. Enoylpimeloyl-[acp] methyl ester + NADPH + H+ <=> Pimeloyl-[acyl-carrier protein] methyl ester + NADP+ (R10122, EC 1.3.1.10). Catalysed by enoyl-[acyl-carrier protein] reductase I: fabI.
10) Pimeloyl-[acyl-carrier protein] methyl ester => Pimeloyl-[acyl-carrier protein]. Reaction R09725. No gene is listed for this step.

[Reaction sequence 10 (genes listed for only part of it)]
1) Sulfur-carrier protein => Adenylyl-[sulfur-carrier protein]. Sulfur-carrier protein + ATP <=> Adenylyl-[sulfur-carrier protein] + Diphosphate (R07459, EC 2.7.7.73). Catalysed by sulfur carrier protein ThiS adenylyltransferase: thiF (CCV52592_1866).
2) Adenylyl-[sulfur-carrier protein] => Thiocarboxy-[sulfur-carrier protein]. Reaction R07461. No gene is listed for this step.
3) New starting compound: L-Tyrosine => Iminoglycine. L-Tyrosine + S-Adenosyl-L-methionine + Reduced acceptor <=> Iminoglycine + 4-Cresol + 5'-Deoxyadenosine + L-Methionine + Acceptor (R10246, EC 4.1.99.19). Catalysed by 2-iminoacetate synthase: thiH (CCV52592_1868).
4) 1-Deoxy-D-xylulose 5-phosphate + Iminoglycine + Thiocarboxy-[sulfur-carrier protein] => 2-[(2R,5Z)-2-Carboxy-4-methylthiazol-5(2H)-ylidene]ethyl phosphate. 1-Deoxy-D-xylulose 5-phosphate + Iminoglycine + Thiocarboxy-[sulfur-carrier protein] <=> 2-[(2R,5Z)-2-Carboxy-4-methylthiazol-5(2H)-ylidene]ethyl phosphate + Sulfur-carrier protein + 2 H2O (R10247, EC 2.8.1.10). Catalysed by thiazole synthase: thiG (CCV52592_1867).
5) 2-[(2R,5Z)-2-Carboxy-4-methylthiazol-5(2H)-ylidene]ethyl phosphate => 2-(2-Carboxy-4-methylthiazol-5-yl)ethyl phosphate. Reaction R09977. No gene is listed for this step.
6) New starting compound: Aminoimidazole ribotide => 4-Amino-2-methyl-5-(phosphooxymethyl)pyrimidine. Aminoimidazole ribotide + S-Adenosyl-L-methionine <=> 4-Amino-2-methyl-5-(phosphooxymethyl)pyrimidine + 5'-Deoxyadenosine + L-Methionine + Formate + CO (R03472, EC 4.1.99.17). Catalysed by phosphomethylpyrimidine synthase: thiC (CCV52592_0203).
7) 4-Amino-2-methyl-5-(phosphooxymethyl)pyrimidine => 4-Amino-5-hydroxymethyl-2-methylpyrimidine diphosphate. ATP + 4-Amino-2-methyl-5-(phosphooxymethyl)pyrimidine <=> ADP + 4-Amino-5-hydroxymethyl-2-methylpyrimidine diphosphate (R04509, EC 2.7.4.7). Catalysed by hydroxymethylpyrimidine/phosphomethylpyrimidine kinase: thiD (CCV52592_0496).
8) 4-Amino-5-hydroxymethyl-2-methylpyrimidine diphosphate + 2-(2-Carboxy-4-methylthiazol-5-yl)ethyl phosphate => Thiamin monophosphate. 4-Amino-5-hydroxymethyl-2-methylpyrimidine diphosphate + 2-(2-Carboxy-4-methylthiazol-5-yl)ethyl phosphate <=> Thiamin monophosphate + Diphosphate + CO2 (R10712, EC 2.5.1.3). Catalysed by thiamine-phosphate pyrophosphorylase: thiE (CCV52592_0497), CCV52592_1869.
9) Thiamin monophosphate => Thiamin diphosphate. ATP + Thiamin monophosphate <=> ADP + Thiamin diphosphate (R00617, EC 2.7.4.16). Catalysed by thiamine-monophosphate kinase: thiL (CCV52592_0773).

[Reaction sequence 11]
1) L-Glutamine => Carbamoyl phosphate. 2 ATP + L-Glutamine + HCO3- + H2O <=> 2 ADP + Orthophosphate + L-Glutamate + Carbamoyl phosphate (R00575, EC 6.3.5.5). Catalysed by carbamoyl-phosphate synthase large subunit: carB (CCV52592_0870); carbamoyl-phosphate synthase small subunit: carA (CCV52592_0898).
2) Carbamoyl phosphate => N-Carbamoyl-L-aspartate. Carbamoyl phosphate + L-Aspartate <=> Orthophosphate + N-Carbamoyl-L-aspartate (R01397, EC 2.1.3.2). Catalysed by aspartate carbamoyltransferase catalytic subunit: pyrB (CCV52592_0155).
3) N-Carbamoyl-L-aspartate => (S)-Dihydroorotate. (S)-Dihydroorotate + H2O <=> N-Carbamoyl-L-aspartate (R01993, EC 3.5.2.3). Catalysed by dihydroorotase: pyrC2 (CCV52592_0154).
4) (S)-Dihydroorotate => Orotate. (S)-Dihydroorotate + Quinone <=> Orotate + Hydroquinone (R01868, EC 1.3.5.2). Catalysed by dihydroorotate dehydrogenase: pyrD (CCV52592_1140).
5) Orotate + 5-Phospho-alpha-D-ribose 1-diphosphate => Orotidine 5'-phosphate. Orotidine 5'-phosphate + Diphosphate <=> Orotate + 5-Phospho-alpha-D-ribose 1-diphosphate (R01870, EC 2.4.2.10). Catalysed by orotate phosphoribosyltransferase: pyrE (CCV52592_2109).
6) Orotidine 5'-phosphate => UMP. Orotidine 5'-phosphate <=> UMP + CO2 (R00965, EC 4.1.1.23). Catalysed by orotidine-5'-phosphate decarboxylase: pyrF (CCV52592_1179).

[Reaction sequence 12 (genes listed for only part of it)]
1) L-Valine <=> 3-Methyl-2-oxobutanoic acid. L-Valine + 2-Oxoglutarate <=> 3-Methyl-2-oxobutanoic acid + L-Glutamate (R01214, EC 2.6.1.42). Catalysed by branched-chain amino acid aminotransferase: ilvE (CCV52592_0855).
2) 3-Methyl-2-oxobutanoic acid => 2-Dehydropantoate. 5,10-Methylenetetrahydrofolate + 3-Methyl-2-oxobutanoic acid + H2O <=> Tetrahydrofolate + 2-Dehydropantoate (R01226, EC 2.1.2.11). Catalysed by 3-methyl-2-oxobutanoate hydroxymethyltransferase: panB (CCV52592_1923).
3) 2-Dehydropantoate => (R)-Pantoate. Reaction R02472. No gene is listed for this step.
4) New starting compound: L-Aspartate => beta-Alanine. L-Aspartate <=> beta-Alanine + CO2 (R00489, EC 4.1.1.11). Catalysed by aspartate 1-decarboxylase: panD (CCV52592_0074).
5) (R)-Pantoate + beta-Alanine => Pantothenate. ATP + (R)-Pantoate + beta-Alanine <=> AMP + Diphosphate + Pantothenate (R02473, EC 6.3.2.1). Catalysed by pantoate--beta-alanine ligase: panC (CCV52592_0252).

[Further reactions]
Demethylmenaquinol => Menaquinol. Demethylmenaquinol + S-Adenosyl-L-methionine <=> Menaquinol + S-Adenosyl-L-homocysteine (R09736, EC 2.1.1.163). Catalysed by demethylmenaquinone methyltransferase / 2-methoxy-6-polyprenyl-1,4-benzoquinol methylase: ubiE (CCV52592_1674).
4-Hydroxybenzoate + all-trans-Polyprenyl diphosphate => 4-Hydroxy-3-polyprenylbenzoate. all-trans-Polyprenyl diphosphate + 4-Hydroxybenzoate <=> 4-Hydroxy-3-polyprenylbenzoate + Diphosphate (R05000, EC 2.5.1.39). Catalysed by 4-hydroxybenzoate polyprenyltransferase: ubiA (CCV52592_0818).
4-Hydroxy-3-polyprenylbenzoate => 2-Polyprenylphenol. 2-Polyprenylphenol + CO2 <=> 4-Hydroxy-3-polyprenylbenzoate (R04985, EC 4.1.1.98). Catalysed by 4-hydroxy-3-polyprenylbenzoate decarboxylase: menA (CCV52592_0770); flavin prenyltransferase: ubiX (CCV52592_1096).
2-Methoxy-6-all-trans-polyprenyl-1,4-benzoquinol => 5-Methoxy-2-methyl-3-(all-trans-polyprenyl)benzene-1,4-diol. S-Adenosyl-L-methionine + 2-Methoxy-6-all-trans-polyprenyl-1,4-benzoquinol <=> S-Adenosyl-L-homocysteine + 5-Methoxy-2-methyl-3-(all-trans-polyprenyl)benzene-1,4-diol (R09737, EC 2.1.1.201). Catalysed by demethylmenaquinone methyltransferase / 2-methoxy-6-polyprenyl-1,4-benzoquinol methylase: ubiE.
Coproporphyrin III => Fe-coproporphyrin III. Fe-coproporphyrin III + 2 H+ <=> Coproporphyrin III + Fe2+ (R11329, EC 4.99.1.9). Catalysed by protoporphyrin/coproporphyrin ferrochelatase: hemH.
Nicotinate D-ribonucleotide => Deamino-NAD+. ATP + Nicotinate D-ribonucleotide <=> Diphosphate + Deamino-NAD+ (R03005, EC 2.7.7.18). Catalysed by nicotinate-nucleotide adenylyltransferase: nadD_rsfS (CCV52592_1250).
Deamino-NAD+ => NAD+. ATP + Deamino-NAD+ + Ammonia <=> AMP + Diphosphate + NAD+ (R00189, EC 6.3.1.5). Catalysed by NAD+ synthase: nadE (CCV52592_0125).
7,8-Dihydroneopterin => 6-(Hydroxymethyl)-7,8-dihydropterin. 7,8-Dihydroneopterin <=> Glycolaldehyde + 6-(Hydroxymethyl)-7,8-dihydropterin (R03504, EC 4.1.2.25). Catalysed by 7,8-dihydroneopterin aldolase/epimerase/oxygenase: folB (CCV52592_1694).
6-(Hydroxymethyl)-7,8-dihydropterin => Dihydropteroate. 6-(Hydroxymethyl)-7,8-dihydropterin + 4-Aminobenzoate <=> Dihydropteroate + H2O (R03066, EC 2.5.1.15). Catalysed by dihydropteroate synthase: folP (CCV52592_1567).
6-Hydroxymethyl-7,8-dihydropterin diphosphate => Dihydropteroate. 6-Hydroxymethyl-7,8-dihydropterin diphosphate + 4-Aminobenzoate <=> Diphosphate + Dihydropteroate (R03067, EC 2.5.1.15). Catalysed by dihydropteroate synthase: folP.
Dihydropteroate => Dihydrofolate. ATP + Dihydropteroate + L-Glutamate <=> ADP + Orthophosphate + Dihydrofolate (R02237, EC 6.3.2.12, 6.3.2.17). Catalysed by dihydrofolate synthase / folylpolyglutamate synthase: folC (CCV52592_0713).
D-Glucose 1-phosphate => UDP-glucose. UTP + D-Glucose 1-phosphate <=> Diphosphate + UDP-glucose (R00289, EC 2.7.7.9). Catalysed by UTP--glucose-1-phosphate uridylyltransferase: galU (CCV52592_2201).
UDP-glucose => UDP-glucuronate. UDP-glucose + H2O + 2 NAD+ <=> UDP-glucuronate + 2 NADH + 2 H+ (R00286, EC 1.1.1.22). Catalysed by UDPglucose 6-dehydrogenase: ugd (CCV52592_1223).
2-Oxo-3-hydroxy-4-phosphobutanoate <=> O-Phospho-4-hydroxy-L-threonine. O-Phospho-4-hydroxy-L-threonine + 2-Oxoglutarate <=> 2-Oxo-3-hydroxy-4-phosphobutanoate + L-Glutamate (R05085, EC 2.6.1.52). Catalysed by phosphoserine aminotransferase: serC (CCV52592_1676).
Dethiobiotin => Biotin. Dethiobiotin + Sulfur donor + 2 S-Adenosyl-L-methionine + 2 e- + 2 H+ <=> Biotin + 2 L-Methionine + 2 5'-Deoxyadenosine (R01078, EC 2.8.1.6). Catalysed by biotin synthase: bioB (CCV52592_0574).
6-Amino-6-deoxyfutalosine => Futalosine. 6-Amino-6-deoxyfutalosine + H2O <=> Futalosine + Ammonia (R10695, EC 3.5.4.40). Catalysed by aminodeoxyfutalosine deaminase: CCV52592_0362.
3-Aminopropanal => beta-Alanine. 3-Aminopropanal + NAD+ + H2O <=> beta-Alanine + NADH + H+ (R00904, EC 1.2.1.3). Catalysed by aldehyde dehydrogenase (NAD+): aldB (CCV52592_1278).
Chorismate => 4-Amino-4-deoxychorismate. Chorismate + L-Glutamine <=> 4-Amino-4-deoxychorismate + L-Glutamate (R01716, EC 2.6.1.85). Catalysed by para-aminobenzoate synthetase component I: pabB (CCV52592_1311).
4-Amino-4-deoxychorismate => 4-Aminobenzoate. 4-Amino-4-deoxychorismate <=> 4-Aminobenzoate + Pyruvate (R05553, EC 4.1.3.38). Catalysed by 4-amino-4-deoxychorismate lyase: CCV52592_1310.
GTP => 7,8-Dihydroneopterin 3'-triphosphate. GTP + H2O <=> 7,8-Dihydroneopterin 3'-triphosphate + Formate (R00424, EC 3.5.4.16). Catalysed by GTP cyclohydrolase IA: folE (CCV52592_1496); GTP cyclohydrolase I: CCV52592_0285.
7,8-Dihydroneopterin 3'-triphosphate => 6-Pyruvoyltetrahydropterin. 7,8-Dihydroneopterin 3'-triphosphate <=> 6-Pyruvoyltetrahydropterin + Triphosphate (R04286, EC 4.2.3.12). Catalysed by 6-pyruvoyltetrahydropterin/6-carboxytetrahydropterin synthase: queD (CCV52592_0824).
4-Methyl-5-(2-phosphooxyethyl)thiazole + 4-Amino-5-hydroxymethyl-2-methylpyrimidine diphosphate => Thiamin monophosphate. 4-Amino-5-hydroxymethyl-2-methylpyrimidine diphosphate + 4-Methyl-5-(2-phosphooxyethyl)thiazole <=> Diphosphate + Thiamin monophosphate (R03223, EC 2.5.1.3). Catalysed by thiamine-phosphate pyrophosphorylase: thiE, CCV52592_1869.
NAD+ => NADP+. ATP + NAD+ <=> ADP + NADP+ (R00104, EC 2.7.1.23). Catalysed by NAD+ kinase: ppnK (CCV52592_0464).
Tetrahydrofolate <=> THF-L-glutamate. ATP + Tetrahydrofolate + L-Glutamate <=> ADP + Orthophosphate + THF-L-glutamate (R00942, EC 6.3.2.17). Catalysed by dihydrofolate synthase / folylpolyglutamate synthase: folC.
UDP-glucuronate <=> UDP-D-galacturonate (R01385, EC 5.1.3.6). Catalysed by UDP-glucuronate 4-epimerase: CCV52592_1226.
4-Amino-5-hydroxymethyl-2-methylpyrimidine => 4-Amino-2-methyl-5-(phosphooxymethyl)pyrimidine. ATP + 4-Amino-5-hydroxymethyl-2-methylpyrimidine <=> ADP + 4-Amino-2-methyl-5-(phosphooxymethyl)pyrimidine (R03471, EC 2.7.1.49). Catalysed by hydroxymethylpyrimidine/phosphomethylpyrimidine kinase: thiD.
L-Methionine => S-Adenosyl-L-methionine. Orthophosphate + Diphosphate + S-Adenosyl-L-methionine <=> ATP + L-Methionine + H2O (R00177, EC 2.5.1.6). Catalysed by S-adenosylmethionine synthetase: metK (CCV52592_0703).
Nicotinate => Nicotinate D-ribonucleotide. Nicotinate D-ribonucleotide + Diphosphate + ADP + Orthophosphate <=> Nicotinate + 5-Phospho-alpha-D-ribose 1-diphosphate + ATP + H2O + H+ (R01724, EC 6.3.4.21). Catalysed by nicotinate phosphoribosyltransferase: pncBII (CCV52592_0623).
L-Cysteine => [Enzyme]-S-sulfanylcysteine. [Enzyme]-cysteine + L-Cysteine <=> [Enzyme]-S-sulfanylcysteine + L-Alanine (R07460, EC 2.8.1.7). Catalysed by cysteine desulfurase: iscS (CCV52592_1770).
THF-polyglutamate <=> THF-polyglutamate. ATP + THF-polyglutamate(n) + L-Glutamate <=> ADP + Orthophosphate + THF-polyglutamate(n+1) (R04241, EC 6.3.2.17). Catalysed by dihydrofolate synthase / folylpolyglutamate synthase: folC.

[Other genes on the map]
folK (CCV52592_0366): 6-hydroxymethyl-7,8-dihydropterin pyrophosphokinase [K00950; EC 2.7.6.3]

The pathway described above: Biosynthesis of cofactors - Campylobacter curvus
KEGG pathway ccv01240
Class: Pathway map

[Modules complete in this genome]
Adenine ribonucleotide biosynthesis, IMP => ADP,ATP (M00049)
Pyrimidine ribonucleotide biosynthesis, UMP => UDP/UTP,CDP/CTP (M00052)
C1-unit interconversion, prokaryotes (M00140)
Coenzyme A biosynthesis, pantothenate => CoA (M00120)
Heme biosynthesis, plants and bacteria, glutamate => heme (M00121)
Molybdenum cofactor biosynthesis, GTP => molybdenum cofactor (M00880)
Menaquinone biosynthesis, modified futalosine pathway (M00931)
